Drug metabolism - other enzymes in Staphylococcus aureus
Subsystem of 72759.16 (emmamglass/PATHGENN), a genome-scale metabolic model of Staphylococcus aureus. It holds 10 reactions and 10 genes.
The model file names no subsystems; reactions are grouped by the subsystem or pathway that their identifiers have in BiGG, VMH, KEGG or MetaCyc, so a group may be only a fragment of its pathway.
Gene identifiers with a prefix, such as sau:SA1921, appear to be sequence matches in KEGG and can belong to other species.

- Floxuridine + ATP <=> 5-Fluorodeoxyuridine monophosphate + ADP + H+ in the cytosol. ATP:5-fluorodeoxyuridine 5'-phosphotransferase (EC 2.7.1.21), encoded by sau:SA1921.
- 5-Fluorouridine + ATP <=> 5-Fluorouridine monophosphate + ADP + H+ in the cytosol. ATP:5-fluorouridine 5'-phosphotransferase (EC 2.7.1.48), encoded by brr:C1N80_08300 or sau:SA1439.
- 5'-Deoxy-5-fluorocytidine + H2O + H+ <=> Doxifluridine + NH3 in the cytosol. 5'-deoxy-5-fluorocytidine aminohydrolase (EC 3.5.4.5), encoded by sau:SA1397.
- 6-Methylmercaptopurine + PRPP <=> 6-Methylthioinosine-5'-monophosphate + PPi + H+ in the cytosol. 6-Methylthiopurine 5'-Monophosphate Ribonucleotide:Diphosphate Phospho-D-Ribosyltransferase (EC 2.4.2.8), encoded by sau:SA0468.
- Mercaptopurine + PRPP <=> 6-Thioinosine 5'-monophosphate + PPi + H+ in the cytosol. 6-Thioinosine 5'-Monophosphate:Diphosphate Phospho-D-Ribosyltransferase (EC 2.4.2.8), encoded by sau:SA0468.
- 6-Thioinosine 5'-monophosphate + H2O + NAD <=> 6-Thioxanthine 5'-monophosphate + NADH + H+ in the cytosol. 6-thioinosine 5'-monophosphate:NAD+ oxidoreductase (EC 1.1.1.205), encoded by sau:SA0375 or bzg:C4H11_10405.
- 6-Thioxanthine 5'-monophosphate + H2O + ATP + L-Glutamine <=> 6-Thioguanosine monophosphate + PPi + AMP + L-Glutamate + 3 H+ in the cytosol. 6-Thioxanthine 5'-Monophosphate:L-Glutamine Amido-Ligase (Amp-Forming) (EC 6.3.5.2), encoded by lsz:JCM16776_0247 or sau:SA0376.
- Thioguanine + PRPP <=> PPi + H+ + 6-Thioguanosine monophosphate in the cytosol. 6-Thioguanosine Monophosphate:Diphosphate Phospho-D-Ribosyltransferase (EC 2.4.2.8), encoded by sau:SA0468.
- Acetylhydrazine + Acetyl-CoA => Diacetylhydrazine + CoA in the cytosol. acetyl-CoA:acetylhydrazine N-acetyltransferase (EC 2.3.1.5), encoded by pbj:VN24_21995.
- Isoniazid + Acetyl-CoA => N-Acetylisoniazid + CoA in the cytosol. acetyl-CoA: isoniazid N-acetyltransferase (EC 2.3.1.5), encoded by pbj:VN24_21995.

Genes: lsz:JCM16776_0247, sau:SA0376, sau:SA1921, brr:C1N80_08300, sau:SA1439, sau:SA1397, sau:SA0375, bzg:C4H11_10405, sau:SA0468, pbj:VN24_21995